Cofactor and Prosthetic Group Biosynthesis in an organism or community that the file does not name
Subsystem of ModelinRefCondition_4ppcys (SystemsBioinformatics/cbmpy), a genome-scale metabolic model of an organism or community that the file does not name. It holds 67 reactions.
The model file names no subsystems; reactions are grouped by the subsystem or pathway that their identifiers have in BiGG, VMH, KEGG or MetaCyc, so a group may be only a fragment of its pathway.

1. thiamine kinase, EC 2.7.1.89
   ATP + Thiamin -> ADP + H+ + Thiamin monophosphate  (cytosol)

2. 4-amino-4-deoxychorismate synthase, EC 2.6.1.85
   L-Glutamine + chorismate -> L-Glutamate + 4-amino-4-deoxychorismate  (cytosol)

3. 4-aminobenzoate synthase, EC 4.1.3.38
   4-amino-4-deoxychorismate -> H+ + Pyruvate + 4-Aminobenzoate  (cytosol)

4. 1-deoxy-D-xylulose 5-phosphate synthase, EC 2.2.1.7
   H+ + Pyruvate + Glyceraldehyde 3-phosphate -> CO2 + 1-deoxy-D-xylulose 5-phosphate  (cytosol)

5. thiazole phosphate synthesis
   ATP + L-Cysteine + 1-deoxy-D-xylulose 5-phosphate + L-Tyrosine -> H+ + CO2 + H2O + Diphosphate + AMP + L-Alanine + 4-Hydroxy-benzyl alcohol + 4-Methyl-5-(2-phosphoethyl)-thiazole  (cytosol)

6. thiamine-phosphate diphosphorylase, EC 2.5.1.3
   H+ + 4-Methyl-5-(2-phosphoethyl)-thiazole + 2-Methyl-4-amino-5-hydroxymethylpyrimidine diphosphate -> Diphosphate + Thiamin monophosphate  (cytosol)

7. 8-amino-7-oxononanoate synthase, EC 2.3.1.47
   H+ + L-Alanine + Pimeloyl-CoA <-> CO2 + CoA + 8-Amino-7-oxononanoate  (cytosol)

8. Pyridoxine 5'-phosphate synthase
   NAD+ + 1-deoxy-D-xylulose 5-phosphate + O-Phospho-4-hydroxy-L-threonine -> H+ + NADH + CO2 + 2 H2O + Phosphate + Pyridoxine 5'-phosphate  (cytosol)

9. 1-deoxy-D-xylulose reductoisomerase, EC 1.1.1.267
   H+ + NADPH + 1-deoxy-D-xylulose 5-phosphate -> NADP+ + 2-C-methyl-D-erythritol 4-phosphate  (cytosol)

10. 2-C-methyl-D-erythritol 4-phosphate cytidylyltransferase, EC 2.7.7.60
   H+ + CTP + 2-C-methyl-D-erythritol 4-phosphate -> Diphosphate + 4-(cytidine 5'-diphospho)-2-C-methyl-D-erythritol  (cytosol)

11. 4-(cytidine 5'-diphospho)-2-C-methyl-D-erythritol kinase, EC 2.7.1.148
   ATP + 4-(cytidine 5'-diphospho)-2-C-methyl-D-erythritol -> ADP + H+ + 2-phospho-4-(cytidine 5'-diphospho)-2-C-methyl-D-erythritol  (cytosol)

12. 2-C-methyl-D-erythritol 2,4-cyclodiphosphate synthase, EC 4.6.1.12
   2-phospho-4-(cytidine 5'-diphospho)-2-C-methyl-D-erythritol -> CMP + 2-C-methyl-D-erythritol 2,4-cyclodiphosphate  (cytosol)

13. Glutamyl-tRNA synthetase, EC 6.1.1, 6.1.1.17, 6.1.1.24
   ATP + L-Glutamate + tRNA (Glu) -> Diphosphate + AMP + L-Glutamyl-tRNA(Glu)  (cytosol)

14. glutamyl-tRNA reductase, EC 1.2.1.70
   H+ + NADPH + L-Glutamyl-tRNA(Glu) -> NADP+ + L-Glutamate 1-semialdehyde + tRNA (Glu)  (cytosol)

15. gamma-glutamylcysteine synthetase, EC 6.3.2.2
   ATP + L-Glutamate + L-Cysteine -> ADP + H+ + Phosphate + gamma-L-Glutamyl-L-cysteine  (cytosol)

16. glutathione synthetase, EC 6.3.2.3
   ATP + Glycine + gamma-L-Glutamyl-L-cysteine -> ADP + H+ + Phosphate + Reduced glutathione  (cytosol)

17. dihydrofolate synthase, EC 6.3.2.12, 6.3.2.17
   ATP + L-Glutamate + Dihydropteroate -> ADP + H+ + Phosphate + 7,8-Dihydrofolate  (cytosol)

18. dihydrofolate reductase, EC 1.5.1.3
   H+ + NADPH + 7,8-Dihydrofolate <-> NADP+ + 5,6,7,8-Tetrahydrofolate  (cytosol)

19. aspartate 1-decarboxylase, EC 4.1.1.11, 4.1.1.15
   H+ + L-Aspartate -> CO2 + beta-Alanine  (cytosol)

20. pantothenate synthase, EC 6.3.2.1
   ATP + beta-Alanine + (R)-Pantoate -> H+ + Diphosphate + AMP + (R)-Pantothenate  (cytosol)

21. pantothenate kinase, EC 2.7.1.33
   ATP + (R)-Pantothenate -> ADP + H+ + D-4'-Phosphopantothenate  (cytosol)

22. dephospho-CoA kinase, EC 2.7.1.24
   ATP + Dephospho-CoA -> ADP + H+ + CoA  (cytosol)

23. isochorismate synthase, EC 5.4.4.2
   chorismate <-> Isochorismate  (cytosol)

24. 2-succinyl-6-hydroxy-2,4-cyclohexadiene 1-carboxylate synthase
   Isochorismate + Succinate semialdehyde-thiamin diphosphate anion -> Pyruvate + Thiamine diphosphate + 2-Succinyl-6-hydroxy-2,4-cyclohexadiene-1-carboxylate  (cytosol)

25. O-succinylbenzoate-CoA synthase, EC 4.2.1.113
   2-Succinyl-6-hydroxy-2,4-cyclohexadiene-1-carboxylate -> H2O + o-Succinylbenzoate  (cytosol)

26. o-succinylbenzoate-CoA ligase, EC 6.2.1.26
   ATP + CoA + o-Succinylbenzoate -> Diphosphate + AMP + O-Succinylbenzoyl-CoA  (cytosol)

27. naphthoate synthase, EC 4.1.3.36
   O-Succinylbenzoyl-CoA -> CoA + 1,4-Dihydroxy-2-naphthoate  (cytosol)

28. 2-oxoglutarate decarboxylase, EC 4.1.1.71
   H+ + 2-Oxoglutarate + Thiamine diphosphate -> CO2 + Succinate semialdehyde-thiamin diphosphate anion  (cytosol)

29. nicotinamide-nucleotide adenylyltransferase, EC 2.7.7.1, 2.7.7.18
   ATP + H+ + NMN -> NAD+ + Diphosphate  (cytosol)

30. Biotin synthase, EC 2.8.1.6
   S-Adenosyl-L-methionine + Dethiobiotin + Sulfur -> H+ + Biotin + 5'-Deoxyadenosine + L-Methionine  (cytosol)

31. isopentenyl-diphosphate D-isomerase, EC 5.3.3.2
   Isopentenyl diphosphate <-> Dimethylallyl diphosphate  (cytosol)

32. dimethylallyltranstransferase, EC 2.5.1.1
   Dimethylallyl diphosphate + Isopentenyl diphosphate -> Diphosphate + Geranyl diphosphate  (cytosol)

33. geranyltranstransferase, EC 2.5.1.10
   Isopentenyl diphosphate + Geranyl diphosphate -> Diphosphate + Farnesyl diphosphate  (cytosol)

34. Heme O synthase, EC 2.5.1.-
   H2O + Protoheme + Farnesyl diphosphate -> Diphosphate + Heme O  (cytosol)

35. Heme A synthase, EC 1.3
   H2O + Heme O -> 4 H+ + Heme A  (cytosol)

36. Adenosyl cobinamide phosphate guanyltransferase, EC 2.7.7.62
   H+ + Adenosyl cobinamide phosphate + GTP -> Adenosine-GDP-cobinamide + Diphosphate  (cytosol)

37. Adenosylcobalamin 5'-phosphate synthase, EC 2.7.8.26
   Adenosine-GDP-cobinamide + N1-(alpha-D-ribosyl)-5,6-dimethylbenzimidazole -> H+ + Adenosylcobalamin + GMP  (cytosol)

38. NAD nucleosidase, EC 3.2.2.5, 3.2.2.6, 3.5.1.-
   NAD+ + H2O -> H+ + ADPribose + Nicotinamide  (cytosol)

39. L-aspartate oxidase, EC 1.4.3.16
   O2 + L-Aspartate -> H+ + Hydrogen peroxide + Iminoaspartate  (cytosol)

40. quinolinate synthase, EC 2.5.1.72
   Iminoaspartate + Dihydroxyacetone phosphate -> 2 H2O + Phosphate + Quinolinate  (cytosol)

41. nicotinate-nucleotide diphosphorylase (carboxylating), EC 2.4.2.19
   2 H+ + 5-Phospho-alpha-D-ribose 1-diphosphate + Quinolinate -> CO2 + Diphosphate + Nicotinate D-ribonucleotide  (cytosol)

42. 5-amino-6-(5-phosphoribosylamino)uracil reductase, EC 1.1.1.193
   H+ + NADPH + 5-Amino-6-(5'-phosphoribosylamino)uracil -> NADP+ + 5-Amino-6-(5'-phosphoribitylamino)uracil  (cytosol)

43. pyrimidine phosphatase, EC 3.1.3.-, 3.1.3.104
   H2O + 5-Amino-6-(5'-phosphoribitylamino)uracil -> Phosphate + 4-(1-D-Ribitylamino)-5-aminouracil  (cytosol)

44. riboflavin synthase, EC 2.5.1.78, 2.5.1.9
   3,4-dihydroxy-2-butanone 4-phosphate + 4-(1-D-Ribitylamino)-5-aminouracil -> 2 H2O + Phosphate + 6,7-Dimethyl-8-(1-D-ribityl)lumazine  (cytosol)

45. riboflavin synthase(b), EC 2.5.1.9
   2 6,7-Dimethyl-8-(1-D-ribityl)lumazine -> Riboflavin + 4-(1-D-Ribitylamino)-5-aminouracil  (cytosol)

46. riboflavin kinase, EC 2.7.1.26
   ATP + Riboflavin -> ADP + H+ + FMN  (cytosol)

47. FMN adenylyltransferase, EC 2.7.7.2
   ATP + H+ + FMN -> Diphosphate + FAD  (cytosol)

48. 3,4-Dihydroxy-2-butanone-4-phosphate synthase, EC 4.1.99.12
   D-Ribulose 5-phosphate -> H+ + 3,4-dihydroxy-2-butanone 4-phosphate + Formate  (cytosol)

49. phosphopantothenoylcysteine decarboxylase, EC 4.1.1.36
   H+ + N-((R)-4-Phosphopantothenoyl)-L-cysteine -> CO2 + Pantetheine 4'-phosphate  (cytosol)

50. 3-methyl-2-oxobutanoate hydroxymethyltransferase, EC 2.1.2.11
   H2O + 3-Methyl-2-oxobutanoate + 5,10-Methylenetetrahydrofolate -> 5,6,7,8-Tetrahydrofolate + 2-Dehydropantoate  (cytosol)

51. 2-dehydropantoate 2-reductase, EC 1.1.1.169
   H+ + NADPH + 2-Dehydropantoate -> NADP+ + (R)-Pantoate  (cytosol)

52. porphobilinogen synthase, EC 4.2.1.24
   2 5-Amino-4-oxopentanoate -> H+ + 2 H2O + Porphobilinogen  (cytosol)

53. hydroxymethylbilane synthase, EC 2.5.1.61, 4.3.1.8
   H2O + 4 Porphobilinogen -> 4 Ammonium + Hydroxymethylbilane  (cytosol)

54. uroporphyrinogen-III synthase, EC 4.2.1.75
   Hydroxymethylbilane -> H2O + Uroporphyrinogen III  (cytosol)

55. uroporphyrinogen methyltransferase, EC 2.1.1.107
   2 S-Adenosyl-L-methionine + Uroporphyrinogen III -> H+ + 2 S-Adenosyl-L-homocysteine + dihydrosirohydrochlorin  (cytosol)

56. uroporphyrinogen decarboxylase (uroporphyrinogen III), EC 4.1.1.37
   4 H+ + Uroporphyrinogen III -> 4 CO2 + Coproporphyrinogen III  (cytosol)

57. coproporphyrinogen oxidase (O2 required), EC 1.3.3.3
   2 H+ + O2 + Coproporphyrinogen III -> 2 CO2 + 2 H2O + Protoporphyrinogen IX  (cytosol)

58. protoporphyrinogen oxidase (aerobic), EC 1.3.3.4
   1.5 O2 + Protoporphyrinogen IX -> 3 H2O + Protoporphyrin  (cytosol)

59. Ferrochelatase, EC 4.99.1.1
   Fe2+ + Protoporphyrin -> 2 H+ + Protoheme  (cytosol)

60. Oxygen Independent coproporphyrinogen-III oxidase, EC 1.3.98.3, 1.3.99.22
   2 S-Adenosyl-L-methionine + Coproporphyrinogen III -> 2 CO2 + 2 5'-Deoxyadenosine + 2 L-Methionine + Protoporphyrinogen IX  (cytosol)

61. pyridoxamine 5'-phosphate oxidase, EC 1.4.3.5
   O2 + H2O + Pyridoxamine 5'-phosphate -> Ammonium + Hydrogen peroxide + Pyridoxal 5'-phosphate  (cytosol)

62. Octaprenyl-hydroxybenzoate decarboxylase, EC 4.1.1.98
   H+ + 3-Octaprenyl-4-hydroxybenzoate -> CO2 + 2-Octaprenylphenol  (cytosol)

63. NAD kinase, EC 2.7.1.23
   ATP + NAD+ -> ADP + H+ + NADP+  (cytosol)

64. adenosylcobyric acid synthase (glutamine-hydrolysing), EC 6.3.5.10
   4 ATP + 4 H2O + Adenosyl cobyrinate diamide + 4 L-Glutamine -> 4 ADP + 4 H+ + 4 Phosphate + 4 L-Glutamate + Adenosyl cobyrinate hexaamide, Adenosylcobyric acid  (cytosol)

65. GTP cyclohydrolase I, EC 3.5.4.16
   H2O + GTP -> H+ + Formate + 2-Amino-4-hydroxy-6-(erythro-1,2,3-trihydroxypropyl)dihydropteridine triphosphate  (cytosol)

66. Dihydroneopterin triphosphate pyrophosphatase, EC 3.6.1.67
   H2O + 2-Amino-4-hydroxy-6-(erythro-1,2,3-trihydroxypropyl)dihydropteridine triphosphate -> H+ + Diphosphate + Dihydroneopterin monophosphate  (cytosol)

67. Dihydroneopterin monophosphate dephosphorylase, EC 3.6.1, 3.6.1.-
   H2O + Dihydroneopterin monophosphate -> Phosphate + Dihydroneopterin  (cytosol)